Terpenoid backbone biosynthesis in Cedecea neteri
Subsystem of KBase model GCF_000757825.1, a genome-scale metabolic model of Cedecea neteri. It holds 12 reactions and 8 genes.
The model file names no subsystems; reactions are grouped by the subsystem or pathway that their identifiers have in BiGG, VMH, KEGG or MetaCyc, so a group may be only a fragment of its pathway.

- NADPH + H+ + 1-Hydroxy-2-methyl-2-butenyl 4-diphosphate => H2O + NADP + DMAPP in the cytosol. dimethyallyl diphosphate:NADP+ oxidoreductase (EC 1.17.1.2), encoded by JT31_RS08820.
- Isopentenyldiphosphate + DMAPP => PPi + H+ + Geranyldiphosphate in the cytosol. Dimethylallyl-diphosphate:isopentenyl-diphosphate (EC 2.5.1.1), encoded by JT31_RS14530 and JT31_RS07330.
- Isopentenyldiphosphate + Geranyldiphosphate => PPi + H+ + Farnesyldiphosphate in the cytosol. Geranyl-diphosphate:isopentenyl-diphosphate geranyltrans-transferase (EC 2.5.1.10), encoded by JT31_RS14530 and JT31_RS07330.
- Isopentenyldiphosphate + Farnesyldiphosphate => PPi + H+ + Geranylgeranyl diphosphate in the cytosol. trans,trans-Farnesyl-diphosphate:isopentenyl-diphosphate farnesyltranstransferase (EC 2.5.1.29), encoded by JT31_RS14530.
- 8 Isopentenyldiphosphate + Farnesyldiphosphate <=> 8 PPi + 8 H+ + Bactoprenyl diphosphate in the cytosol. Undecaprenyl diphosphate synthase (EC 2.5.1.31), encoded by JT31_RS08210.
- NADP + 2-C-methyl-D-erythritol4-phosphate <=> NADPH + H+ + 1-deoxy-D-xylulose5-phosphate in the cytosol. 1-Deoxy-D-xylulose-5-phosphate isomeroreductase (EC 1.1.1.267), encoded by JT31_RS08215.
- NADH + H+ + 1-Hydroxy-2-methyl-2-butenyl 4-diphosphate => H2O + NAD + DMAPP in the cytosol. 1-hydroxy-2-methyl-2-(E)-butenyl 4-diphosphate reductase (dmpp) (EC 1.17.1.2), encoded by JT31_RS08820.
- NADH + H+ + 1-Hydroxy-2-methyl-2-butenyl 4-diphosphate => H2O + NAD + Isopentenyldiphosphate in the cytosol. isopentenyl-diphosphate:NAD+ oxidoreductase (EC 1.17.1.2), encoded by JT31_RS08820.
- CTP + 2-C-methyl-D-erythritol4-phosphate <=> PPi + 4--cytidine5-diphospho-2-C-methyl-D-erythritol in the cytosol. CTP: 2-C-Methyl-D-erythritol 4-phosphate cytidylyltransferase (EC 2.7.7.60), encoded by JT31_RS16385.
- ATP + 4--cytidine5-diphospho-2-C-methyl-D-erythritol <=> ADP + H+ + 2-phospho-4--cytidine5-diphospho-2-C-methyl-D-erythritol in the cytosol. ATP:4-(Cytidine 5'-diphospho)-2-C-methyl-D-erythritol 2-phosphotransferase (EC 2.7.1.148), encoded by JT31_RS22315.
- 2-phospho-4--cytidine5-diphospho-2-C-methyl-D-erythritol <=> CMP + 2-C-methyl-D-erythritol2-4-cyclodiphosphate in the cytosol. 2-Phospho-4-(cytidine 5'-diphospho)-2-C-methyl-D-erythritol CMP-lyase (cyclizing) (EC 4.6.1.12), encoded by JT31_RS16390.
- NADPH + H+ + 1-Hydroxy-2-methyl-2-butenyl 4-diphosphate => H2O + NADP + Isopentenyldiphosphate in the cytosol. isopentenyl-diphosphate:NAD(P)+ oxidoreductase (EC 1.17.1.2), encoded by JT31_RS08820.